Starch and sucrose metabolism in Megasphaera massiliensis (metagenomic species pangenome msp_0245)
Subsystem of Gut microbiome atlas model msp_0245, a genome-scale metabolic model of Megasphaera massiliensis (metagenomic species pangenome msp_0245). It holds 13 reactions.
The model file names no subsystems; reactions are grouped by the subsystem or pathway that their identifiers have in BiGG, VMH, KEGG or MetaCyc, so a group may be only a fragment of its pathway.

- UDPglucuronate ⇌ UDPgalacturonate in the cytosol. UDPglucuronate 4-epimerase (EC 5.1.3.6), no gene assigned.
- Phosphate + H+ + TRHL ⇌ D-Glucose + beta-D-Glucose 1-phosphate in the cytosol. alpha,alpha-Trehalose:orthophosphate beta-D-glucosyltransferase (EC 2.4.1.64), no gene assigned.
- Maltose + Amylotriose ⇌ D-Glucose + Maltotetraose in the cytosol. Amylomaltase (maltotriose) (EC 2.4.1.25), no gene assigned.
- Maltose + Maltotetraose ⇌ D-Glucose + Maltopentaose in the cytosol. Amylomaltase (maltotetraose) (EC 2.4.1.25), no gene assigned.
- Maltose + Maltopentaose ⇌ D-Glucose + Maltohexaose in the cytosol. Amylomaltase (maltopentaose) (EC 2.4.1.25), no gene assigned.
- beta-D-Glucose 1-phosphate ⇌ beta-D-Glucose 6-phosphate in the cytosol. beta-D-Glucose 1-phosphate 1,6-phosphomutase (EC 5.4.2.6), no gene assigned.
- H+ + Sucrose + Protein N-pros-phosphohistidine → 6-Phosphosucrose + Protein histidine in the cytosol. Protein-N(pai)-phosphohistidine:sugar N(pai)-phosphotransferase (EC 2.7.1.69), no gene assigned.
- Phosphate + H+ + Starch ⇌ Glucose-1-phosphate + Amylose in the cytosol. 1,4-alpha-D-Glucan:orthophosphate alpha-D-glucosyltransferase (EC 2.4.1.1), no gene assigned.
- ATP + Glucose-1-phosphate ⇌ PPi + ADPglucose in the cytosol. ATP:alpha-D-glucose-1-phosphate adenyltransferase (EC 2.7.7.27), no gene assigned.
- H2O + Cyclomaltodextrin → Maltodextrin in the cytosol. Cyclomaltodextrin dextrin-hydrolase (decyclizing) (EC 3.2.1.54), no gene assigned.
- Starch → 4 D-Glucose + Maltose in the cytosol. 1,4-alpha-D-Glucan maltohydrolase (EC 3.2.1.2), no gene assigned.
- H2O + Maltose → 2 D-Glucose in the cytosol. alpha-D-Glucoside glucohydrolase (EC 3.2.1.20), no gene assigned.
- H+ + Maltose + Protein N-pros-phosphohistidine → maltose-6-phosphate + Protein histidine in the cytosol. Protein-N(pai)-phosphohistidine:sugar N(pai)-phosphotransferase (EC 2.7.1.69), no gene assigned.